Intracellular demand in Pseudomonas putida KT2440
Subsystem of lb-wt_exponential_phaseContext_Model (extrevaro/e-merlin), a genome-scale metabolic model of Pseudomonas putida KT2440. It holds 3 reactions.
The model file names no subsystems; reactions are grouped by the subsystem or pathway that their identifiers have in BiGG, VMH, KEGG or MetaCyc, so a group may be only a fragment of its pathway.

Boundary reactions, cytosol, leaves the system: 5'-deoxyribose; S-Adenosyl-4-methylthio-2-oxobutanoate; Tripeptide derivated from pqq biosynthesis.